One subsystem of SRR22360834_bin.7 (ParkinsonLab/Chicken_microbiome), a genome-scale metabolic model of an organism or community that the file does not name: 37 reactions and 11 genes.

reaction | equation | compartment | EC | gene rule | PMID
ATP:pyruvate 2-O-phosphotransferase | H+ + ADP + Phosphoenolpyruvate => ATP + Pyruvate | cytosol | 2.7.1.40 | k141_31767_759_2126 | -
(S)-Lactate:NAD+ oxidoreductase | NAD + L-Lactate <=> H+ + Pyruvate + NADH | cytosol | 1.1.1.27 | k141_10889_3898_4803 or k141_35018_2789_1893 | -
GTP:pyruvate 2-O-phosphotransferase | H+ + Phosphoenolpyruvate + GDP => Pyruvate + GTP | cytosol | 2.7.1.40 | k141_31767_759_2126 | -
CTP:pyruvate 2-O-phosphotransferase | H+ + Phosphoenolpyruvate + CDP => Pyruvate + CTP | cytosol | 2.7.1.40 | k141_31767_759_2126 | -
UTP:pyruvate 2-O-phosphotransferase | H+ + Phosphoenolpyruvate + UDP => Pyruvate + UTP | cytosol | 2.7.1.40 | k141_31767_759_2126 | -
ITP:pyruvate 2-O-phosphotransferase | H+ + Phosphoenolpyruvate + IDP => Pyruvate + ITP | cytosol | 2.7.1.40 | k141_31767_759_2126 | -
Ethanol:NAD+ oxidoreductase | NAD + Ethanol <=> H+ + Acetaldehyde + NADH | cytosol | 1.1.1.1 | k141_3816_4961_2403 | -
acetaldehyde:NAD+ oxidoreductase (CoA-acetylating) | NAD + CoA + Acetaldehyde <=> H+ + NADH + Acetyl-CoA | cytosol | 1.2.1.10 | k141_3816_4952_2400 | -
acetyl-CoA:phosphate acetyltransferase | Acetyl-CoA + Phosphate <=> CoA + Acetylphosphate | cytosol | 2.3.1.8 | k141_77012_4840_3848 | -
D-glucose-6-phosphate aldose-ketose-isomerase | D-glucose-6-phosphate <=> D-fructose-6-phosphate | cytosol | 5.3.1.9 | k141_25388_1694_435 | -
beta-D-Glucose 6-phosphate ketol-isomerase | beta-D-Glucose 6-phosphate <=> D-fructose-6-phosphate | cytosol | 5.3.1.9 | k141_25388_1694_435 | -
Glycerol:NAD+ oxidoreductase | NAD + Glycerol <=> H+ + NADH + D-Glyceraldehyde | cytosol | 1.1.1.1 | k141_3816_4961_2403 | -
D-Glyceraldehyde-3-phosphate:NAD+ oxidoreductase(phosphorylating) | NAD + Phosphate + Glyceraldehyde3-phosphate <=> H+ + NADH + 1,3-Bisphospho-D-glycerate | cytosol | 1.2.1.12 | k141_7615_1994_2998 | -
dATP:pyruvate 2-O-phosphotransferase | H+ + Phosphoenolpyruvate + dADP => Pyruvate + dATP | cytosol | 2.7.1.40 | k141_31767_759_2126 | -
butanal:NAD+ oxidoreductase (CoA-acylating) | NAD + CoA + Butanal <=> H+ + NADH + Butyryl-CoA | cytosol | 1.2.1.57 | k141_3816_4961_2403 | -
2,3-bisphospho-D-glycerate 2-phosphohydrolase | H2O + DPG => 2 H+ + Phosphate + 3-Phosphoglycerate | cytosol | 5.4.2.11, 3.1.3.13 | k141_8599_941_1687 | -
2-Phospho-D-glycerate 2,3-phosphomutase | 2-Phospho-D-glycerate <=> 3-Phosphoglycerate | cytosol | 5.4.2.12 | k141_61705_157_1677 or k141_8599_941_1687 | -
dGTP:pyruvate 2-O-phosphotransferase | H+ + Phosphoenolpyruvate + dGDP => Pyruvate + dGTP | cytosol | 2.7.1.40 | k141_31767_759_2126 | -
Retinol:NAD+ oxidoreductase | NAD + Retinol <=> H+ + NADH + Retinal | cytosol | 1.1.1.1 | k141_3816_4961_2403 | -
NTP:pyruvate O2-phosphotransferase | H+ + Phosphoenolpyruvate + NDP => Pyruvate + NTP | cytosol | 2.7.1.40 | k141_31767_759_2126 | -
Propane-1,3-diol:NAD+ 1-oxidoreductase | H+ + NADH + Propanal <=> NAD + Optal | cytosol | 1.1.1.1 | k141_3816_4961_2403 or k141_676_2412_3560 | -
Phenylethylalcohol:NAD+ oxidoreductase | NAD + 2-phenylethanol <=> H+ + NADH + alpha-Tolualdehyde | cytosol | 1.1.1.1 | k141_3816_4961_2403 | -
alpha-D-Glucose 6-phosphate ketol-isomerase | D-glucose-6-phosphate <=> beta-D-Glucose 6-phosphate | cytosol | 5.3.1.9 | k141_25388_1694_435 | -
3-Mercaptolactate:NAD+ oxidoreductase | NAD + 3-Mercaptolactate <=> H+ + NADH + Mercaptopyruvate | cytosol | 1.1.1.27 | k141_10889_3898_4803 or k141_35018_2789_1893 | -
4-Hydroxyphenylethanol:NAD+ oxidoreductase | NAD + Tyrosol <=> H+ + NADH + 4-Hydroxyphenylacetaldehyde | cytosol | 1.1.1.1 | k141_3816_4961_2403 | -
rxn03282 | NAD + 5beta-Cholestane-3alpha,7alpha,26-triol <=> H+ + NADH + 3alpha,7alpha-Dihydroxy-5beta-cholestan-26-al | cytosol | 1.1.1.1 | k141_3816_4961_2403 | -
3,4-Dihydroxyphenylethyleneglycol:NAD+ oxidoreductase | NAD + 3,4-Dihydroxyphenylethyleneglycol <=> H+ + NADH + 3,4-Dihydroxymandelaldehyde | cytosol | 1.1.1.1 | k141_3816_4961_2403 | -
3-Methylbutanol:NAD(P) oxidoreductase | NAD + Isoamyl alcohol <=> H+ + NADH + 3-Methylbutanal | cytosol | 1.1.1.1 | k141_3816_4961_2403 | -
1-hydroxymethylnaphthalene:NAD+ oxidoreductase | NAD + 1-Naphthalenemethanol <=> H+ + NADH + 1-Naphthaldehyde | cytosol | 1.1.1.1 | k141_3816_4961_2403 | -
(2-naphthyl)methanol:NAD+ oxidoreductase | NAD + (2-Naphthyl)methanol <=> H+ + NADH + 2-Naphthaldehyde | cytosol | 1.1.1.1 | k141_3816_4961_2403 | -
Trichloroethanol:NAD+ oxidoreductase | H+ + NADH + Chloral hydrate => H2O + NAD + Trichloroethanol | cytosol | 1.1.1.1 | k141_3816_4961_2403 | -
alcophosphamide:NAD+ oxidoreductase | H+ + NADH + Aldophosphamide <=> NAD + Alcophosphamide | cytosol | 1.1.1.1 | k141_3816_4961_2403 | -
2-phenyl-1,3-propanediol monocarbamate:NAD+ oxidoreductase | NAD + 2-Phenyl-1,3-propanediol monocarbamate <=> H+ + NADH + 3-Carbamoyl-2-phenylpropionaldehyde | cytosol | 1.1.1.1 | k141_3816_4961_2403 | -
4-hydroxy-5-phenyltetrahydro-1,3-oxazin-2-one:NAD+ oxidoreductase | NAD + 4-Hydroxy-5-phenyltetrahydro-1,3-oxazin-2-one <=> H+ + NADH + 5-Phenyl-1,3-oxazinane-2,4-dione | cytosol | 1.1.1.1 | k141_3816_4961_2403 | -
trans-3-Chloro-2-propene-1-ol:NAD+ oxidoreductase | NAD + trans-3-Chloro-2-propene-1-ol <=> H+ + NADH + 3-Chloroallyl aldehyde | cytosol | 1.1.1.1 | k141_3816_4961_2403 | -
cis-3-Chloro-2-propene-1-ol:NAD+ oxidoreductase | NAD + cis-3-Chloro-2-propene-1-ol <=> H+ + NADH + cis-3-Chloroallyl aldehyde | cytosol | 1.1.1.1 | k141_3816_4961_2403 | -
alpha-D-Glucose 6-phosphate ketol-isomerase | 6-O-phosphonato-alpha-D-glucopyranose <=> 6-O-phosphonato-beta-D-fructofuranose | cytosol | 5.3.1.9 | k141_25388_1694_435 | -

Subsystem: heterolactic fermentation